Cardiolipin Biosynthesis CL(a-13:0/16:0/18:2(9Z,11Z)/i-20:0) (SMP0684804)

Organism: Rattus norvegicus
Category: Metabolite Pathway / Metabolic
Propagated by homology from SMP0234695

Summary:
Cardiolipin (CL) is an important component of the inner mitochondrial membrane where it constitutes about 20% of the total lipid composition. It is essential for the optimal function of numerous enzymes that are involved in mitochondrial energy metabolism (Wikipedia). Cardiolipin biosynthesis occurs mainly in the mitochondria, but there also exists an alternative synthesis route for CDP-diacylglycerol that takes place in the endoplasmic reticulum. This second route may supplement this pathway. All membrane-localized enzymes are coloured dark green in the image. First, dihydroxyacetone phosphate (or glycerone phosphate) from glycolysis is used by the cytosolic enzyme glycerol-3-phosphate dehydrogenase [NAD(+)] to synthesize sn-glycerol 3-phosphate. Second, the mitochondrial outer membrane enzyme glycerol-3-phosphate acyltransferase esterifies an acyl-group to the sn-1 position of sn-glycerol 3-phosphate to form 1-acyl-sn-glycerol 3-phosphate (lysophosphatidic acid or LPA). Third, the enzyme 1-acyl-sn-glycerol-3-phosphate acyltransferase converts LPA into phosphatidic acid (PA or 1,2-diacyl-sn-glycerol 3-phosphate) by esterifying an acyl-group to the sn-2 position of the glycerol backbone. PA is then transferred to the inner mitochondrial membrane to continue cardiolipin synthesis. Fourth, magnesium-dependent phosphatidate cytidylyltransferase catalyzes the conversion of PA into CDP-diacylglycerol. Fifth, CDP-diacylglycerol--glycerol-3-phosphate 3-phosphatidyltransferase synthesizes phosphatidylglycerophosphate (PGP). Sixth, phosphatidylglycerophosphatase and protein-tyrosine phosphatase dephosphorylates PGP to form phosphatidylglycerol (PG). Last, cardiolipin synthase catalyzes the synthesis of cardiolipin by transferring a phosphatidyl group from a second CDP-diacylglycerol to PG. It requires a divalent metal cation cofactor.

References:
PMID 15057822, PMID 22673903, PMID 15489334, PMID 15632090